Path2Models BMID000000142653: Glycine, serine and threonine metabolism
Organism: Mycobacterium tuberculosis H37Rv
24 reactions and 32 genes.
The model assigns no subsystems; reactions are grouped by the KEGG pathway of their KEGG reaction, so a group may be only a fragment of its pathway. Arrows are two-way because the pipeline did not curate directions.

reaction | equation | compartment | EC | gene rule | PMID
MNXR1363_i: L-serine hydro-lyase (adding homocysteine; L-cystathionine-forming) | H2O + L-cystathionine dizwitterion <-> homocysteine zwitterion + L-serine | intracellular | 4.2.1.22 | RVBD_1077 | -
MNXR949_i: Trimethylaminoacetate:L-homosysteine S-methyltransferase | homocysteine zwitterion + betaine <-> N,N-dimethylglycine zwitterion + L-methionine zwitterion | intracellular | 2.1.1.5 | RVBD_1133c or RVBD_2124c or RVBD_2458 | -
MNXR4486_i: O-phospho-L-serine phosphohydrolase | H2O + O-phospho-L-serine <-> L-serine + phosphate | intracellular | 3.1.3.2, 3.1.3.26, 3.1.3.3, 3.1.3.8 | RVBD_3042c | -
MNXR2619_i: 5,10-Methylenetetrahydrofolate:glycine hydroxymethyltransferase | (6R)-5,10-methylenetetrahydrofolate + H2O + glycine <-> L-serine + (6S)-5,6,7,8-tetrahydrofolate | intracellular | 2.1.2.1 | RVBD_0070c or RVBD_1093 or RVBD_2211c | -
MNXR4812_i: L-serine ammonia-lyase | NH4(+) + pyruvate <-> L-serine | intracellular | 4.2.1.13, 4.3.1.15, 4.3.1.17, 4.3.1.19 | RVBD_0069c or RVBD_1559 | -
MNXR58187_i: CDP-diacylglycerol:L-serine 3-phosphatidyltransferase | H(+) + CMP + 3-sn-phosphatidyl-L-serine <-> a CDP-diacylglycerol + L-serine | intracellular | 2.7.8.8 | RVBD_0436c | -
MNXR5139_i: L-serine hydro-lyase [adding 1-C-(indol-3-yl)glycerol 3-phosphate; L-tryptophan and glyceraldehyde-3-phosphate-forming] | H2O + D-glyceraldehyde 3-phosphate + L-tryptophan zwitterion <-> L-serine + (1S,2R)-1-C-(indol-3-yl)glycerol 3-phosphate(2-) | intracellular | 4.2.1.20 | RVBD_1612 or RVBD_1613 | -
MNXR35532_i: L-serine hydro-lyase (adding hydrogen sulfide, L-cysteine-forming) | H2O + L-cysteine zwitterion <-> H(+) + L-serine + hydrogen sulfide | intracellular | 4.2.1.22, 4.4.1.1 | RVBD_1077 | -
MNXR5465_i: L-Serine:glyoxylate aminotransferase | L-serine + glyoxylate <-> glycine + 3-hydroxypyruvate | intracellular | 2.6.1.45 | RVBD_0070c or RVBD_1093 | -
MNXR55549_i: glycine:lipoylprotein oxidoreductase (decarboxylating and acceptor-aminomethylating) | CO(2) + S(8)-aminomethyldihydrolipoylprotein <-> glycine + lipoylprotein | intracellular | 1.4.4.2 | RVBD_1832 | -
MNXR2572_i: dihydrolipoylprotein:NAD+ oxidoreductase | H(+) + NADH(2-) + lipoylprotein <-> dihydrolipoylprotein + NAD(+) | intracellular | 1.8.1.4 | RVBD_0462 or RVBD_0794c or RVBD_3303c | -
MNXR55550_i: S-aminomethyldihydrolipoylprotein:(6S)-tetrahydrofolate aminomethyltransferase (ammonia-forming) | NH4(+) + dihydrolipoylprotein + (6R)-5,10-methylenetetrahydrofolate <-> (6S)-5,6,7,8-tetrahydrofolate + S(8)-aminomethyldihydrolipoylprotein | intracellular | 2.1.2.10 | RVBD_2211c or RVBD_0070c or RVBD_1093 | -
MNXR4184_i: 3-Phospho-D-glycerate:NAD+ 2-oxidoreductase | H(+) + NADH(2-) + 3-phospho-hydroxypyruvate <-> 3-phospho-D-glycerate + NAD(+) | intracellular | 1.1.1.95 | RVBD_0728c or RVBD_2996c | -
MNXR4195_i: 2-Phospho-D-glycerate 2,3-phosphomutase | 3-phospho-D-glycerate <-> 2-phospho-D-glycerate | intracellular | 5.4.2.1, 5.4.2.4 | RVBD_0489 or RVBD_2228c or RVBD_2419c or RVBD_3214 or RVBD_3837c | -
MNXR2756_i: ATP:(R)-glycerate 3-phosphotransferase | H(+) + 3-phospho-D-glycerate + ADP <-> D-glycerate + ATP | intracellular | 2.7.1.31 | RVBD_2205c | -
MNXR3044_i: L-Homoserine:NAD+ oxidoreductase | H(+) + NADH(2-) + L-aspartate 4-semialdehyde <-> L-homoserine zwitterion + NAD(+) | intracellular | 1.1.1.3 | RVBD_1294 | -
MNXR3047_i: ATP:L-homoserine O-phosphotransferase | H(+) + O-phosphonato-L-homoserine(2-) + ADP <-> ATP + L-homoserine zwitterion | intracellular | 2.7.1.39 | RVBD_1296 | -
MNXR3045_i: L-homoserine:NADP+ oxidoreductase | H(+) + L-aspartate 4-semialdehyde + NADPH <-> L-homoserine zwitterion + NADP(+) | intracellular | 1.1.1.3 | RVBD_1294 | -
MNXR832_i: L-Aspartate-4-semialdehyde:NADP+ oxidoreductase (phosphorylating) | H(+) + 4-phosphonato-L-aspartic acid(2-) + NADPH <-> L-aspartate 4-semialdehyde + NADP(+) + phosphate | intracellular | 1.2.1.11 | RVBD_3708c | -
MNXR861_i: ATP:L-aspartate 4-phosphotransferase | ATP + L-aspartate(1-) <-> 4-phosphonato-L-aspartic acid(2-) + ADP | intracellular | 2.7.2.4 | RVBD_3709c | -
MNXR32268_i: 3-Phosphoserine:2-oxoglutarate aminotransferase | 2-oxoglutarate + O-phospho-L-serine <-> 3-phospho-hydroxypyruvate + L-glutamate | intracellular | 2.6.1.52 | RVBD_0884c | -
MNXR5058_i: L-threonine ammonia-lyase (2-oxobutanoate-forming) | NH4(+) + 2-oxobutanoate <-> L-threonine zwitterion | intracellular | 4.3.1.19 | RVBD_1559 | -
MNXR5064_i: O-phospho-L-homoserine phosphate-lyase (adding water;L-threonine-forming) | O-phosphonato-L-homoserine(2-) + H2O <-> L-threonine zwitterion + phosphate | intracellular | 4.2.3.1, 4.2.99.2 | RVBD_1295 | -
MNXR314_i: aminoacetone:oxygen oxidoreductase(deaminating) | NH4(+) + hydrogen peroxide + methylglyoxal <-> ammonioacetone + H2O + dioxygen | intracellular | 1.4.3.21, 1.4.3.4 | RVBD_3170 | -

Genes: RVBD_0489, RVBD_2228c, RVBD_2419c, RVBD_3214, RVBD_3837c, RVBD_2205c, RVBD_0728c, RVBD_2996c, RVBD_1077, RVBD_3709c, RVBD_0884c, RVBD_3042c, RVBD_0070c, RVBD_1093, RVBD_2211c, RVBD_1559, RVBD_1295, RVBD_3708c, RVBD_0069c, RVBD_1296, RVBD_1832, RVBD_1294, RVBD_3170, RVBD_0462, RVBD_0794c, RVBD_3303c, RVBD_0436c, RVBD_1612, RVBD_1613, RVBD_1133c, RVBD_2124c, RVBD_2458